Tyrosine, Tryptophan, and Phenylalanine Metabolism in Escherichia coli str. K-12 substr. MG1655
Subsystem of visualisation_model (marco-corrao/metabolic_modelling), a genome-scale metabolic model of Escherichia coli str. K-12 substr. MG1655. It holds 18 reactions and 21 genes.

1. 3-deoxy-D-arabino-heptulosonate 7-phosphate synthetase, EC 2.5.1.54
   D-Erythrose 4-phosphate + H2O + Phosphoenolpyruvate -> 2-Dehydro-3-deoxy-D-arabino-heptonate 7-phosphate + Phosphate  (cytosol)
   Genes: aroF or aroG or aroH

2. 3-dehydroquinate synthase, EC 4.2.3.4
   2-Dehydro-3-deoxy-D-arabino-heptonate 7-phosphate -> 3-Dehydroquinate + Phosphate  (cytosol)
   Genes: aroB

3. 3-dehydroquinate dehydratase, irreversible, EC 4.2.1.10
   3-Dehydroquinate -> 3-Dehydroshikimate + H2O  (cytosol)
   Genes: aroD

4. Shikimate dehydrogenase, EC 1.1.1.25, 1.1.1.282
   3-Dehydroshikimate + H+ + NADPH <-> NADP+ + Shikimate  (cytosol)
   Genes: aroE or ydiB

5. Shikimate kinase, EC 2.7.1.71
   ATP + Shikimate -> ADP + H+ + Shikimate 5-phosphate  (cytosol)
   Genes: aroK or aroL

6. 3-phosphoshikimate 1-carboxyvinyltransferase, EC 2.5.1.19
   Phosphoenolpyruvate + Shikimate 5-phosphate <-> 5-O-(1-Carboxyvinyl)-3-phosphoshikimate + Phosphate  (cytosol)
   Genes: aroA

7. Chorismate synthase, EC 4.2.3.5
   5-O-(1-Carboxyvinyl)-3-phosphoshikimate -> Chorismate + Phosphate  (cytosol)
   Genes: aroC

8. Anthranilate synthase, EC 4.1.3.27
   Chorismate + L-Glutamine -> Anthranilate + L-Glutamate + H+ + Pyruvate  (cytosol)
   Genes: trpD and trpE

9. Anthranilate phosphoribosyltransferase, EC 2.4.2.18
   Anthranilate + 5-Phospho-alpha-D-ribose 1-diphosphate -> Diphosphate + N-(5-Phospho-D-ribosyl)anthranilate  (cytosol)
   Genes: trpD

10. Phosphoribosylanthranilate isomerase (irreversible), EC 5.3.1.24
   N-(5-Phospho-D-ribosyl)anthranilate -> 1-(2-Carboxyphenylamino)-1-deoxy-D-ribulose 5-phosphate  (cytosol)
   Genes: trpC

11. Indole-3-glycerol-phosphate synthase, EC 4.1.1.48
   1-(2-Carboxyphenylamino)-1-deoxy-D-ribulose 5-phosphate + H+ -> C'-(3-Indolyl)-glycerol 3-phosphate + CO2 + H2O  (cytosol)
   Genes: trpC

12. Tryptophan synthase (indoleglycerol phosphate), EC 4.1.2.8, 4.2.1.20
   C'-(3-Indolyl)-glycerol 3-phosphate -> Glyceraldehyde 3-phosphate + Indole  (cytosol)
   Genes: trpA and trpB

13. Tryptophan synthase (indole), EC 4.2.1.122, 4.2.1.20
   Indole + L-Serine -> H2O + L-Tryptophan  (cytosol)
   Genes: trpA and trpB

14. Phenylalanine transaminase, EC 2.6.1.1, 2.6.1.5, 2.6.1.57
   2-Oxoglutarate + L-Phenylalanine <-> L-Glutamate + Phenylpyruvate  (cytosol)
   Genes: tyrB or aspC or ilvE

15. Tyrosine transaminase, EC 2.6.1.1, 2.6.1.5, 2.6.1.57
   2-Oxoglutarate + L-Tyrosine <-> 3-(4-Hydroxyphenyl)pyruvate + L-Glutamate  (cytosol)
   Genes: tyrB or aspC or ilvE

16. Chorismate mutase, EC 5.4.99.5
   Chorismate -> Prephenate  (cytosol)
   Genes: pheA or tyrA

17. Prephenate dehydratase, EC 4.2.1.51, 4.2.1.91
   H+ + Prephenate -> CO2 + H2O + Phenylpyruvate  (cytosol)
   Genes: pheA

18. Prephenate dehydrogenase, EC 1.3.1.12
   NAD+ + Prephenate -> 3-(4-Hydroxyphenyl)pyruvate + CO2 + NADH  (cytosol)
   Genes: tyrA